3-phosphoinositide degradation in an organism or community that the file does not name
Subsystem of Model Exported from COBRA Toolbox (duartetorreserick/Genome-scale_metabolic_reconstruction), a genome-scale metabolic model of an organism or community that the file does not name. It holds 3 reactions and 18 genes.
The model file names no subsystems; reactions are grouped by the subsystem or pathway that their identifiers have in BiGG, VMH, KEGG or MetaCyc, so a group may be only a fragment of its pathway.

1. 1-phosphatidyl-1D-myo-inositol-3,4,5-trisphosphate 5-phosphohydrolase, EC 3.1.3.86
   H2O + 1-phosphatidyl-1D-myo-inositol 3,4,5-trisphosphate → phosphate + a 1-phosphatidyl-1D-myo-inositol 3,4-bisphosphate  (cytosol)
   Genes: G_PHVUL.003G001800 [PHVUL.003G001800] or G_PHVUL.011G188600 [PHVUL.011G188600] or G_PHVUL.004G023200 [PHVUL.004G023200] or G_PHVUL.004G089300 [PHVUL.004G089300] or G_PHVUL.004G146600 [PHVUL.004G146600] or G_PHVUL.007G060200 [PHVUL.007G060200] or G_PHVUL.007G173700 [PHVUL.007G173700] or G_PHVUL.007G158800 [PHVUL.007G158800] or G_PHVUL.007G117700 [PHVUL.007G117700] or G_PHVUL.007G084100 [PHVUL.007G084100] or G_PHVUL.001G170500 [PHVUL.001G170500] or G_PHVUL.001G017200 [PHVUL.001G017200] or G_PHVUL.001G153800 [PHVUL.001G153800] or G_PHVUL.002G181200 [PHVUL.002G181200] or G_PHVUL.002G109300 [PHVUL.002G109300] or G_PHVUL.002G042800 [PHVUL.002G042800] or G_PHVUL.002G253800 [PHVUL.002G253800]
   Rhea 25531; KEGG R09827

2. IP3 phosphatase, EC 3.1.3.36
   H2O + a 1-phosphatidyl-1D-myo-inositol 4,5-bisphosphate → phosphate + a 1-phosphatidyl-1D-myo-inositol 4-phosphate  (cytosol)
   Genes: G_PHVUL.003G001800 [PHVUL.003G001800] or G_PHVUL.011G188600 [PHVUL.011G188600] or G_PHVUL.004G023200 [PHVUL.004G023200] or G_PHVUL.004G089300 [PHVUL.004G089300] or G_PHVUL.004G146600 [PHVUL.004G146600] or G_PHVUL.007G060200 [PHVUL.007G060200] or G_PHVUL.007G173700 [PHVUL.007G173700] or G_PHVUL.007G158800 [PHVUL.007G158800] or G_PHVUL.007G117700 [PHVUL.007G117700] or G_PHVUL.007G084100 [PHVUL.007G084100] or G_PHVUL.001G170500 [PHVUL.001G170500] or G_PHVUL.001G017200 [PHVUL.001G017200] or G_PHVUL.001G153800 [PHVUL.001G153800] or G_PHVUL.002G181200 [PHVUL.002G181200] or G_PHVUL.002G109300 [PHVUL.002G109300] or G_PHVUL.002G042800 [PHVUL.002G042800] or G_PHVUL.002G253800 [PHVUL.002G253800]
   Rhea 22765; KEGG R04404

3. 1-phosphatidyl-1D-myo-inositol-3-phosphate 3-phosphohydrolase, EC 3.1.3.64
   H2O + a 1-phosphatidyl-1D-myo-inositol 3-phosphate → phosphate + a 1-phosphatidyl-1D-myo-inositol  (cytosol)
   Genes: G_PHVUL.007G105800 [PHVUL.007G105800]
   Rhea 12317; KEGG R03363